Methionine and cysteine metabolism in Streptococcus agalactiae GB00922
Subsystem of AGORA2 Streptococcus agalactiae GB00922, a genome-scale metabolic model of Streptococcus agalactiae GB00922, version 2.01. It holds 24 reactions and 30 genes.

1. homoserine O-trans-acetylase (HSERTA), EC 2.3.1.31
   Acetyl-CoA + L-homoserine <-> O-Acetyl-L-homoserine + CoA  (cytosol)

2. O-Acetyl-L-homoserine acetate-lyase (AHSERL3), EC 2.5.1.49
   O-Acetyl-L-homoserine + Reduced thioredoxin + thiosulfate(2-) <-> Acetate + H+ + L-homocysteine + Sulfite + Oxidized thioredoxin  (cytosol)

3. cysteine synthase (Thiosulfate) (CYSS3r), EC 2.5.1.47
   O-Acetyl-L-serine + Reduced thioredoxin + thiosulfate(2-) <-> Acetate + L-cysteine + H+ + Sulfite + Oxidized thioredoxin  (cytosol)
   Genes: SAG0359_RS118975

4. Cysteine Desulfhydrase (CYSDS), EC 4.4.1.1
   L-cysteine + H2O -> Hydrogen sulfide + Ammonium + Pyruvate  (cytosol)
   Genes: WP_000568321.1 or SAG0359_RS120930

5. cysteine synthase (CYSS), EC 2.5.1.47
   O-Acetyl-L-serine + Hydrogen sulfide -> Acetate + L-cysteine + H+  (cytosol)
   Genes: 1154950.3.505_5.peg

6. 3-sulfolactate bisulfite-lyase (SLBSL)
   3-Sulfolactate <-> H+ + Pyruvate + Sulfite  (cytosol)
   Genes: gloA [WP_001116199.1] or SAG0359_RS113400

7. 3-Mercaptopyruvate:Cyanide Sulfurtransferase (HMR_6515), EC 2.8.1.2
   3-mercaptopyruvate + Sulfite -> Pyruvate + thiosulfate(2-)  (cytosol)
   Genes: SAG0359_RS117835 or WP_000009965.1

8. L-methionine-S-oxide reductase, reversible (METSOXR1r), EC 1.8.4.13, 1.8.4.14
   L-Methionine Sulfoxide + Reduced thioredoxin <-> H2O + L-methionine + Oxidized thioredoxin  (cytosol)
   Genes: SAG0359_RS113525

9. Methionine Adenosyltransferase (METAT), EC 2.5.1.6
   ATP + H2O + L-methionine -> S-Adenosyl-L-methionine + phosphate + Diphosphate  (cytosol)
   Genes: SAG0359_RS116635

10. Methyltransferase (5MTHCYST), EC 2.1.1.-
   5 Methyltetrahydropteroyltri L glutamate + S-Adenosyl-L-homocysteine + H+ <-> S-Adenosyl-L-methionine + Tetrahydropteroyltri L glutamate  (cytosol)
   Genes: SAG0359_RS112385 or WP_000241563.1

11. S-adenosyl-L-methionine:S-adenosyl-L-methionine 3-amino-3-carboxypropyltransferase (AMTH3A3CPT)
   3 S-Adenosyl-L-methionine <-> 3 5-Methylthioadenosine + 4 H+ + Nicotianamine  (cytosol)
   Genes: SAG0359_RS118975

12. homocysteine S-methyltransferase (HCYSMT), EC 2.1.1.10
   S-Adenosyl-L-methionine + L-homocysteine -> S-Adenosyl-L-homocysteine + H+ + L-methionine  (cytosol)
   Genes: 1154950.3.1832.peg

13. Adenosylhomocysteinase (AHC), EC 3.3.1.1
   S-Adenosyl-L-homocysteine + H2O <-> Adenosine + L-homocysteine  (cytosol)
   Genes: WP_000158743.1 or WP_000128167.1 or SAG0359_RS114185

14. Cystathionine Beta-Synthase (CYSTS), EC 4.2.1.22
   L-homocysteine + L-serine -> L-cystathionine + H2O  (cytosol)
   Genes: 1154950.3.505_5.peg

15. cystathionine b-lyase (CYSTL), EC 4.4.1.8
   L-cystathionine + H2O -> L-homocysteine + Ammonium + Pyruvate  (cytosol)
   Genes: 1154950.3.106_18.peg

16. Homocysteine Methyltransferase (HCYSMT2), EC 2.1.1.10
   L-homocysteine + S-Methyl-L-methionine -> H+ + 2 L-methionine  (cytosol)
   Genes: WP_000532327.1 or SAG0359_RS112555

17. 5-MethyltetrahydrofolateL-homocysteine S-methyltransferase (METSr), EC 2.1.1.13
   5-Methyltetrahydrofolate + L-homocysteine <-> H+ + L-methionine + 5,6,7,8-Tetrahydrofolate  (cytosol)

18. 5 methyltetrahydropteroyltriglutamate homocysteine S methyltransferase (MTHPTGHM), EC 2.1.1.14
   5 Methyltetrahydropteroyltri L glutamate + L-homocysteine -> L-methionine + Tetrahydropteroyltri L glutamate  (cytosol)
   Genes: 1154950.3.1870_18.peg

19. S-adenosylhomocysteine nucleosidase reversible (AHCYSNS_r), EC 3.2.2.9
   S-Adenosyl-L-homocysteine + H2O <-> Adenine + S-Ribosyl-L-homocysteine  (cytosol)
   Genes: SAG0359_RS113630 and SAG0359_RS113630

20. S-ribosylhomocysteine cleavage enzyme (RHCCE), EC 4.4.1.21
   S-Ribosyl-L-homocysteine -> 4,5-dihydroxy-2,3-pentanedione + L-homocysteine  (cytosol)
   Genes: SAG0359_RS119110 or WP_000159885.1

21. 3-Mercaptolactate:NAD+ Oxidoreductase (MCLOR), EC 1.1.1.27
   3-Mercaptolactate + NAD+ <-> H+ + 3-mercaptopyruvate + NADH  (cytosol)
   Genes: QOR44_RS04470 [WP_000127487.1] or SAG0359_RS116165 or WP_000197049.1 or SAG0359_RS120590

22. 3-Mercaptopyruvate Sulfurtransferase (MCPST), EC 2.8.1.2
   hydrogen cyanide + 3-mercaptopyruvate -> H+ + Pyruvate + thiocyanate  (cytosol)
   Genes: SAG0359_RS117835 or WP_000009965.1

23. Serine acetyltransferase (EC 2.3.1.30) (SERATi)
   Acetyl-CoA + L-serine -> O-Acetyl-L-serine + CoA  (cytosol)
   Genes: 1154950.3.371_1.peg

24. L-Serine Ammonia-Lyase Ec:4.3.1.17 (r0060)
   L-serine -> Ammonium + Pyruvate  (cytosol)
   Genes: SAG0359_RS120060 and SAG0359_RS120055